Generic genome-scale metabolic model of Homo sapiens (saracardoso/Metabolic_Models): Pyrimidine metabolism
Organism: Homo sapiens
73 reactions and 75 genes.

- ADP + CTP ⇌ ATP + CDP in the mitochondria. HMR_4030 (EC 2.7.4.6), encoded by NME1-NME2 or NME3 or NME4 or NME5 or NME7 or NME6 or NME1 or NME2. PMID 132087.
- ADP + dCTP ⇌ ATP + dCDP in the cytosol. HMR_4670 (EC 2.7.4.6), encoded by NME1-NME2 or NME3 or NME4 or NME5 or NME7 or NME6 or NME1 or NME2. PMID 11768308, 2546816, 2832402.
- ADP + dCDP ⇌ ATP + dCMP in the cytosol. HMR_4512 (EC 2.7.4.14), encoded by CMPK1. PMID 10462544, 11912132.
- dCMP + H2O → deoxycytidine + Pi in the cytosol. HMR_4510 (EC 3.1.3.5), encoded by ACP3 or NT5C2 or NT5C1A or NT5C3A or NT5C or NT5E or NT5C3B or RBAK or NT5C1B or NT5M or NT5C1B-RDH14. PMID 11690631, 17405878, 6284244, 7999131.
- ATP + deoxycytidine → ADP + dCMP + H+ in the cytosol. HMR_4513 (EC 2.7.1.74), encoded by DCK. PMID 12036920, 1657002, 213049, 8399394, 9342341, 9593124.
- deoxycytidine + H2O → deoxyuridine + NH3 in the cytosol. HMR_4514 (EC 3.5.4.14), encoded by AICDA or CDA.
- deoxyuridine + dGTP → dGDP + dUMP + H+ in the cytosol. HMR_6623 (EC 2.7.1.21), encoded by TK1. PMID 11812127.
- dUMP + H2O → deoxyuridine + Pi in the cytosol. HMR_4642 (EC 3.1.3.-), encoded by NT5C or NT5M.
- 5,10-methylene-THF + dUMP ⇌ dihydrofolate + dTMP in the cytosol. HMR_4644 (EC 2.1.1.45), encoded by TYMS. PMID 15375535, 15992031, 34155, 3567221, 8621617.
- dTMP + H2O → Pi + thymidine in the cytosol. HMR_4056 (EC 3.1.3.5, 3.1.3.35), encoded by ACP3 or NT5C2 or NT5C1A or NT5C3A or NT5C or NT5E or NT5C3B or RBAK or NT5C1B or NT5M or NT5C1B-RDH14. PMID 14235544, 15262124, 15990964.
- 2-deoxy-D-ribose-1-phosphate + thymine ⇌ Pi + thymidine in the cytosol. HMR_4485 (EC 2.4.2.1, 2.4.2.4), encoded by TYMP or PNP. PMID 15262124, 15990964.
- ADP + dTDP ⇌ ATP + dTMP in the cytosol. HMR_4637 (EC 2.7.4.12, 2.7.4.9), encoded by DTYMK. PMID 8845311.
- ATP + dUDP → ADP + dUTP in the mitochondria. HMR_4675 (EC 2.7.4.6), encoded by NME1-NME2 or NME3 or NME4 or NME5 or NME7 or NME6 or NME1 or NME2. PMID 132087.
- dUTP + H2O → dUMP + H+ + PPi in the mitochondria. HMR_4643 (EC 3.6.1.23, 3.6.1.19), encoded by ITPA or DUT. PMID 8631816.
- dUTP + H2O + oxidized thioredoxin ⇌ thioredoxin + UTP in the mitochondria. HMR_6621 (EC 1.17.4.1), encoded by (RRM2B and TXN2 and RRM1 and RRM2) or (RRM2B and TXN and RRM1 and RRM2). PMID 6997299, 8483833.
- thioredoxin + UTP ⇌ dUTP + H2O + oxidized thioredoxin in the mitochondria. Ribonucleoside-Diphosphate Reductase (EC 1.17.4.1), no gene assigned. PMID 6997299, 8483833.
- dADP + dTTP ⇌ dATP + dTDP in the mitochondria. HMR_6615 (EC 2.7.4.6), encoded by NME1-NME2 or NME3 or NME4 or NME5 or NME7 or NME6 or NME1 or NME2. PMID 3026468.
- dADP + dTDP ⇌ dATP + dTMP in the mitochondria. HMR_6612 (EC 2.7.4.9), encoded by DTYMK. PMID 8024690.
- dTMP + H2O → Pi + thymidine in the mitochondria. HMR_4484 (EC 3.1.3.5, 3.1.3.35), encoded by ACP3 or NT5C2 or NT5C1A or NT5C3A or NT5C or NT5E or NT5C3B or RBAK or NT5C1B or NT5M or NT5C1B-RDH14. PMID 14235544, 15262124, 15990964.
- ATP + dTMP → ADP + dTDP in the mitochondria. DTMP Kinase in Mitochondria (EC 2.7.4.12, 2.7.4.13, 2.7.4.9), encoded by DTYMK. PMID 17403938.
- dADP + dTTP ⇌ dATP + dTDP in the nucleus. HMR_6616 (EC 2.7.4.6), encoded by NME1-NME2 or NME3 or NME4 or NME5 or NME7 or NME6 or NME1 or NME2. PMID 3026468.
- 2-methyl-3-oxopropanoate + alanine ⇌ D-3-amino-isobutanoate + pyruvate in the mitochondria. HMR_3793 (EC 2.6.1.40), encoded by AGXT2. PMID 5773299.
- H+ + NADPH + oxidized thioredoxin → NADP+ + thioredoxin in the cytosol. HMR_3931 (EC 1.8.1.9), encoded by TXNRD2 or TXNRD3 or TXNRD1. PMID 10462449, 11060283, 15110392.
- ADP + UDP ⇌ ATP + UMP in the cytosol. HMR_4008 (EC 2.7.4.14, 2.7.4.4), encoded by CMPK1. PMID 10462544, 11912132, 132087, 7581800, 8867780.
- H2O + UMP → Pi + uridine in the cytosol. HMR_3970 (EC 3.1.3.5), encoded by NT5C2 or NT5C1A or NT5C3A or NT5C or NT5E or NT5C3B or NT5C1B or NT5M or NT5C1B-RDH14.
- ITP + uridine → H+ + IDP + UMP in the cytosol. HMR_3969 (EC 2.7.1.48), encoded by UCK1 or UCK2.
- Pi + uridine ⇌ ribose-1-phosphate + uracil in the cytosol. HMR_4579 (EC 2.4.2.3), encoded by UPP2 or UPP1. PMID 8339277.
- PRPP + uracil → PPi + UMP in the cytosol. HMR_4343 (EC 2.4.2.9), encoded by UPRT.
- 5,6-Dihydrouracil + NADP+ ⇌ H+ + NADPH + uracil in the cytosol. HMR_4345 (EC 1.3.1.2), encoded by DPYD. PMID 15450176, 8429016.
- ATP + uridine → ADP + H+ + UMP in the cytosol. HMR_5299 (EC 2.7.1.48), encoded by UCK1 or UCK2 or UCKL1. PMID 11306702, 9923963.
- dUTP + uridine → dUDP + H+ + UMP in the cytosol. HMR_5352 (EC 2.7.1.48), encoded by UCK1 or UCK2 or UCKL1. PMID 11306702, 11494055, 64250, 9923963.
- ADP + dUTP ⇌ ATP + dUDP in the cytosol. HMR_4673 (EC 2.7.4.6), encoded by NME1-NME2 or NME3 or NME4 or NME5 or NME7 or NME6 or NME1 or NME2. PMID 132087.
- 2 ATP + glutamine + H2O + HCO3- → 2 ADP + carbamoyl-phosphate + glutamate + 2 H+ + Pi in the cytosol. HMR_4034 (EC 6.3.5.5), encoded by CAD. PMID 2472341, 29209, 8089153.
- H+ + N-carbamoyl-L-aspartate + Pi ⇌ aspartate + carbamoyl-phosphate in the cytosol. HMR_4050 (EC 2.1.3.2), encoded by CAD. PMID 13319326, 29209.
- H+ + orotidine-5-phosphate → CO2 + UMP in the cytosol. HMR_4036 (EC 4.1.1.23), encoded by UMPS. PMID 856170, 8631878, 9042911.
- H2O + UDP → H+ + Pi + UMP in the endoplasmic reticulum. HMR_4059 (EC 3.6.1.5, 3.6.1.6), encoded by ENTPD2 or ENTPD1 or ENTPD3 or CANT1 or ENTPD5 or ENTPD8 or ENTPD4 or ENTPD6. PMID 10858452.
- H2O + UDP → H+ + Pi + UMP in the extracellular. HMR_4060 (EC 3.6.1.5, 3.6.1.6), encoded by ENTPD2 or ENTPD1 or ENTPD3 or CANT1 or ENTPD5 or ENTPD8 or ENTPD4 or ENTPD6. PMID 10858452.
- H2O + UDP-glucose → glucose-1-phosphate + 2 H+ + UMP in the cytosol. HMR_4127 (EC 3.6.1.8, 3.6.1.9, 3.6.1.45), encoded by ENPP3 or NUDT14 or ENPP1. PMID 11579996, 11946484, 12429023, 12846830, 1315502, 2822037, 2848456, 3001038, 4403504, 7532398, 7860751, 8001561.
- CMP + H2O → cytidine + Pi in the cytosol. HMR_4177 (EC 3.1.3.5), encoded by ACP3 or NT5C2 or NT5C1A or NT5C3A or NT5C or NT5E or NT5C3B or RBAK or NT5C1B or NT5M or NT5C1B-RDH14. PMID 7479738.
- cytidine + GTP → CMP + GDP + H+ in the cytosol. HMR_4182 (EC 2.7.1.-), encoded by FAM20B or FN3KRP or NOL9 or FN3K or FGGY.
- cytidine + H2O → NH3 + uridine in the cytosol. HMR_4580 (EC 3.5.4.5), encoded by AICDA or CDA or APOBEC4. PMID 17066440, 17560270, 17640070, 17672864, 18306229.
- cytidine + dUTP → CMP + dUDP + H+ in the cytosol. HMR_4676 (EC 2.7.1.48), encoded by UCK1 or UCK2 or UCKL1. PMID 11306702, 9923963.
- CMP + H2O → cytidine + Pi in the extracellular. HMR_4179 (EC 3.1.3.5), encoded by ACP3 or NT5C2 or NT5C1A or NT5C3A or NT5C or NT5E or NT5C3B or RBAK or NT5C1B or NT5M or NT5C1B-RDH14. PMID 7479738.
- CTP + H2O → CDP + H+ + Pi in the extracellular. HMR_4192 (EC 3.6.1.5), encoded by ENTPD1 or ENTPD3 or ENTPD8. PMID 15652174, 16752921, 17095758.
- CDP + H2O → CMP + H+ + Pi in the extracellular. HMR_4183 (EC 3.6.1.5), encoded by ENTPD1 or ENTPD3 or ENTPD8. PMID 15652174, 16752921, 17095758.
- H+ + PEP + UDP → pyruvate + UTP in the cytosol. HMR_4210 (EC 2.7.1.40), encoded by PKM or PKLR. PMID 1009117, 7154942.
- dTDP + H+ + PEP ⇌ dTTP + pyruvate in the cytosol. HMR_6627 (EC 2.7.1.40), encoded by PKM or PKLR. PMID 8967971, 10585400.
- dADP + dTTP ⇌ dATP + dTDP in the cytosol. HMR_6614 (EC 2.7.4.6), encoded by NME1-NME2 or NME3 or NME4 or NME5 or NME7 or NME6 or NME1 or NME2. PMID 3026468.
- ADP + dTTP ⇌ ATP + dTDP in the cytosol. HMR_4635 (EC 2.7.4.6), encoded by NME1-NME2 or NME3 or NME4 or NME5 or NME7 or NME6 or NME1 or NME2. PMID 132087.
- ADP + UTP ⇌ ATP + UDP in the cytosol. HMR_4006 (EC 2.7.4.6), encoded by NME1-NME2 or NME3 or NME4 or NME5 or NME7 or NME6 or NME1 or NME2. PMID 132087.
- ATP + NH3 + UTP → ADP + CTP + H+ + Pi in the cytosol. HMR_4032 (EC 6.3.4.2), encoded by CTPS2 or CTPS1. PMID 10064135, 7695960, 8365402, 932036.
- ADP + CTP ⇌ ATP + CDP in the cytosol. HMR_4028 (EC 2.7.4.6), encoded by NME1-NME2 or NME3 or NME4 or NME5 or NME7 or NME6 or NME1 or NME2. PMID 132087.
- ATP + glutamine + H2O + UTP → ADP + CTP + glutamate + 2 H+ + Pi in the cytosol. HMR_4194 (EC 6.3.4.2), encoded by CTPS2 or CTPS1. PMID 16820675, 932036.
- H2O + UTP → H+ + PPi + UMP in the extracellular. HMR_4211 (EC 3.6.1.19), encoded by ITPA. PMID 15652174, 16752921, 17095758.
- 5,6-Dihydrouracil + H2O → 3-ureidopropionate + H+ in the cytosol. HMR_4346 (EC 3.5.2.2), encoded by DPYSL2 or DPYSL3 or DPYS. PMID 2827580.
- H+ + NADH + thymine → dihydrothymine + NAD+ in the cytosol. HMR_4470 (EC 1.3.1.2), encoded by DPYD. PMID 1260500, 8615641.
- dihydrothymine + H2O → 3-ureidoisobutyrate + H+ in the cytosol. HMR_4736 (EC 3.5.2.2), encoded by DPYS. PMID 17065093.
- 3-ureidoisobutyrate + H+ + H2O → CO2 + D-3-amino-isobutanoate + NH3 in the cytosol. HMR_4819 (EC 3.5.1.6), encoded by UPB1. PMID 10542323, 3678231.
- 3-ureidoisobutyrate + 2 H+ + H2O → CO2 + D-3-amino-isobutanoate + NH4+ in the cytosol. Beta-Ureidopropionase (D-3-Amino-Isobutanoate Forming) (EC 3.5.1.6), encoded by UPB1. PMID 11508704, 5773299.
- H+ + NADH + thymine → dihydrothymine + NAD+ in the mitochondria. HMR_4471 (EC 1.3.1.2), encoded by DPYD. PMID 1260500, 8615641.
- H+ + NADPH + thymine → dihydrothymine + NADP+ in the cytosol. HMR_4472 (EC 1.3.1.2), encoded by DPYD. PMID 15450176.
- orotidine-5-phosphate + PPi ⇌ orotate + PRPP in the cytosol. HMR_4577 (EC 2.4.2.10), encoded by UMPS. PMID 6338005.
- (S)-dihydroorotate [cytosol] + ubiquinone [mitochondria] ⇌ orotate [cytosol] + ubiquinol [mitochondria]. HMR_4575 (EC 1.3.5.2, 1.3.1.14), encoded by DHODH. PMID 184741, 199900, 216313, 2540819, 3733756, 6186531, 7196415, 8925840, 9179295.
- (S)-dihydroorotate + H2O ⇌ H+ + N-carbamoyl-L-aspartate in the cytosol. HMR_4608 (EC 3.5.2.3), encoded by CAD. PMID 2903106, 4831620.
- dCTP + H2O → dUTP + NH3 in the cytosol. HMR_4672 (EC 3.5.4.13), no gene assigned.
- dUTP + H2O → dUMP + H+ + PPi in the cytosol. DUTP Diphosphatase (EC 3.6.1.-, 3.6.1.23, 3.6.1.9), no gene assigned.
- thioredoxin + UTP → dUTP + H2O + oxidized thioredoxin in the nucleus. HMR_6622 (EC 1.17.4.1), encoded by (RRM2B and TXN2 and RRM1 and RRM2) or (RRM2B and TXN and RRM1 and RRM2). PMID 6997299, 8483833.
- deoxyuridine + dGTP → dGDP + dUMP + H+ in the mitochondria. HMR_6624 (EC 2.7.1.21), encoded by TK2. PMID 11812127.
- 2-deoxy-D-ribose-1-phosphate + H2O → deoxyribose + Pi in the cytosol. HMR_8072, no gene assigned.
- cytosine + H2O → NH3 + uracil in the cytosol. HMR_8637, no gene assigned.
- H2O + dGTP ⇌ H+ + PPi + dGMP in the extracellular. 2-Deoxyguanosine 5-Triphosphate Pyrophosphohydrolase (EC 3.6.1.19), encoded by ITPA. PMID 15652174, 16752921, 17095758.
- H2O + dTTP ⇌ H+ + Pi + dTDP in the extracellular. DTTP Nucleotidohydrolase (EC 3.6.1.39), encoded by ENTPD1 or ENTPD3 or ENTPD8. PMID 1320895, 6097526, 6297538.
- H2O + dTDP ⇌ H+ + Pi + dTMP in the extracellular. DTDP Diphosphohydrolase (EC 3.6.1.5), encoded by ENTPD1 or ENTPD3 or ENTPD8. PMID 15652174, 16752921, 17095758.

Genes: NME1-NME2, NME3, NME4, NME5, NME7, NME6, NME1, NME2, AGXT2, TXNRD2, TXNRD3, TXNRD1, UCK1, UCK2, NT5C2, NT5C1A, NT5C3A, NT5C, NT5E, NT5C3B, NT5C1B, NT5M, NT5C1B-RDH14, CMPK1, CTPS2, CTPS1, CAD, UMPS, ACP3, RBAK, ENTPD2, ENTPD1, ENTPD3, CANT1, ENTPD5, ENTPD8, ENTPD4, ENTPD6, ENPP3, NUDT14, ENPP1, FAM20B, FN3KRP, NOL9, FN3K, FGGY, PKM, PKLR, ITPA, UPRT, DPYD, DPYSL2, DPYSL3, DPYS, TYMP, PNP, DCK, AICDA, CDA, UPP2, UPP1, APOBEC4, DHODH, DTYMK, DUT, TYMS, UCKL1, UPB1, RRM2B, TXN2, RRM1, RRM2, TXN, TK1, TK2